Methane metabolism - Idiomarina loihiensis L2TR
KEGG pathway ilo00680
Organism: Idiomarina loihiensis L2TR (Prokaryotes > Bacteria > other Gammaproteobacteria > Idiomarina)
Derived from the reference map by orthology, which does not show that the pathway is active here.
Class: Metabolism > Energy metabolism

Methane is metabolized principally by methanotrophs and methanogens in the global carbon cycle. Methanotrophs consume methane as the only source of carbon, while methanogens produce methane as a metabolic byproduct. Methylotrophs, which are microorganisms that can obtain energy for growth by oxidizing one-carbon compounds, such as methanol and methane, are situated between methanotrophs and methanogens. Methanogens can obtain energy for growth by converting a limited number of substrates to methane under anaerobic conditions. Three types of methanogenic pathways are known: CO2 to methane, methanol to methane, and acetate to methane. Methanogens use 2-mercaptoethanesulfonate (CoM; coenzyme M) as the terminal methyl carrier in methanogenesis and have four enzymes for CoM biosynthesis. Coenzyme B-Coenzyme M heterodisulfide reductase (Hdr), requiring for the final reaction steps of methanogenic pathway, is divided into two types: cytoplasmic HdrABC in most methanogens and membrane-bound HdrED in Methanosarcina species. In methanotrophs and methyltrophs methane is oxidized to form formaldehyde, which is at the diverging point for further oxidation to CO2 for energy source and assimilation for biosynthesis. There are three pathways that convert formaldehyde to C2 or C3 compounds: serine pathway, ribulose monophosphate pathway, and xylulose monophosphate pathway. The first two pathways are found in prokaryotes and the third is found in yeast. As a special case of methylotrophs, various amines can be used as carbon sources in trimethylamine metabolism.

## Serine biosynthesis, glycerate-3P => serine (module M00020, complete in this genome)
1. 3-Phospho-D-glycerate => 3-Phosphonooxypyruvate. 3-Phospho-D-glycerate + NAD+ <=> 3-Phosphonooxypyruvate + NADH + H+ (R01513, EC 1.1.1.95). Catalysed by D-3-phosphoglycerate dehydrogenase / 2-oxoglutarate reductase: serA (IL2104).
2. 3-Phosphonooxypyruvate => O-Phospho-L-serine. O-Phospho-L-serine + 2-Oxoglutarate <=> 3-Phosphonooxypyruvate + L-Glutamate (R04173, EC 2.6.1.52). Catalysed by phosphoserine aminotransferase: serC (IL1359).
3. O-Phospho-L-serine => L-Serine. O-Phospho-L-serine + H2O <=> L-Serine + Orthophosphate (R00582, EC 3.1.3.3). Catalysed by phosphoserine phosphatase: serB_2 (IL1876).

## Formaldehyde assimilation, xylulose monophosphate pathway (module M00344, partly present)
1. Formaldehyde => Glycerone. Reaction R01440. No gene is listed for this step.
2. Glycerone => Glycerone phosphate. Reaction R01011. No gene is listed for this step.
3. Glycerone phosphate <=> D-Fructose 1,6-bisphosphate. D-Fructose 1,6-bisphosphate <=> Glycerone phosphate + D-Glyceraldehyde 3-phosphate (R01068, EC 4.1.2.13). Catalysed by fructose-bisphosphate aldolase, class II: gatY (IL2211).
4. D-Fructose 1,6-bisphosphate => D-Fructose 6-phosphate. D-Fructose 1,6-bisphosphate + H2O <=> D-Fructose 6-phosphate + Orthophosphate (R00762, EC 3.1.3.11). Catalysed by fructose-1,6-bisphosphatase I: fbp (IL2262).

## Further reactions
* Glycine => L-Serine. 5,10-Methylenetetrahydrofolate + Glycine + H2O <=> Tetrahydrofolate + L-Serine (R00945, EC 2.1.2.1). Catalysed by glycine hydroxymethyltransferase: glyA (IL1872).
* Hydroxypyruvate => D-Glycerate. D-Glycerate + NAD+ <=> Hydroxypyruvate + NADH + H+ (R01388, EC 1.1.1.29). Catalysed by glycerate dehydrogenase: IL1569.
* 2-Phospho-D-glycerate <=> Phosphoenolpyruvate. 2-Phospho-D-glycerate <=> Phosphoenolpyruvate + H2O (R00658, EC 4.2.1.11). Catalysed by enolase 1/2/3: IL0772.
* Oxaloacetate => (S)-Malate. (S)-Malate + NAD+ <=> Oxaloacetate + NADH + H+ (R00342, EC 1.1.1.37). Catalysed by malate dehydrogenase: mdh (IL0472).
* Acetate <=> Acetyl-CoA. ATP + Acetate + CoA <=> AMP + Diphosphate + Acetyl-CoA (R00235, EC 6.2.1.1). Catalysed by acetyl-CoA synthetase: acs (IL2007).
* (2R)-3-Sulfolactate => 3-Sulfopyruvate. (2R)-3-Sulfolactate + NAD+ <=> 3-Sulfopyruvate + NADH + H+ (R07136, EC 1.1.1.37). Catalysed by malate dehydrogenase: mdh.
* D-Fructose 6-phosphate => D-Fructose 1,6-bisphosphate. ATP + D-Fructose 6-phosphate <=> ADP + D-Fructose 1,6-bisphosphate (R00756, EC 2.7.1.11). Catalysed by 6-phosphofructokinase 1: pfkA (IL1211).
* L-Serine => 5,10-Methylenetetrahydromethanopterin. L-Serine + 5,6,7,8-Tetrahydromethanopterin <=> 5,10-Methylenetetrahydromethanopterin + Glycine + H2O (R09099, EC 2.1.2.1). Catalysed by glycine hydroxymethyltransferase: glyA.
* 2-Phospho-D-glycerate <=> 3-Phospho-D-glycerate (R01518, EC 5.4.2.12). Catalysed by 2,3-bisphosphoglycerate-independent phosphoglycerate mutase: IL0233.
* Pyruvate => Phosphoenolpyruvate. ATP + Pyruvate + H2O <=> AMP + Phosphoenolpyruvate + Orthophosphate (R00199, EC 2.7.9.2). Catalysed by pyruvate, water dikinase: ppsA (IL1316).
* S-(Hydroxymethyl)glutathione => S-Formylglutathione. S-(Hydroxymethyl)glutathione + NAD+ <=> S-Formylglutathione + NADH + H+ (R06983, EC 1.1.1.284). Catalysed by S-(hydroxymethyl)glutathione dehydrogenase / alcohol dehydrogenase: adhC (IL1773).
* S-Formylglutathione => Formate. S-Formylglutathione + H2O <=> Formate + Glutathione (R00527, EC 3.1.2.12). Catalysed by S-formylglutathione hydrolase: IL1774.

## Modules complete in this genome
* Serine biosynthesis, glycerate-3P => serine (M00020)
